Galactose metabolism in Actinomyces massiliensis 4401292
Subsystem of 1167628.4 (emmamglass/ProbioticsAndWomensHealth), a genome-scale metabolic model of Actinomyces massiliensis 4401292. It holds 12 reactions and 23 genes.
The model file names no subsystems; reactions are grouped by the subsystem or pathway that their identifiers have in BiGG, VMH, KEGG or MetaCyc, so a group may be only a fragment of its pathway.
The model names genes by KEGG entries, such as air:NCTC12972_00342. These are probably homologs, not this organism's own genes.

1. ATP:D-galactose 1-phosphotransferase, EC 2.7.1.6
   Galactose + ATP <-> D-Galactose 1-phosphate + ADP + H+  (cytosol)
   Genes: air:NCTC12972_00342

2. UDPglucose:alpha-D-galactose-1-phosphate uridylyltransferase, EC 2.7.7.12
   UDP-glucose + D-Galactose 1-phosphate <-> UDP-galactose + Glucose-1-phosphate  (cytosol)
   Genes: mls:MSLAZ_2276

3. 4-epimerase, EC 5.1.3.2
   UDP-glucose <-> UDP-galactose  (cytosol)
   Genes: cai:Caci_0994 or taz:TREAZ_1406 or ard:AXF14_01755 or erf:FIU90_05980 or ppsc:EHS13_20945

4. UDP-D-galactopyranose furanomutase, EC 5.4.99.9
   UDP-galactose <-> UDP-D-galacto-1,4-furanose  (cytosol)
   Genes: acto:C3V41_06050

5. Sucrose Alpha-Glucohydrolase, EC 3.2.1.10, 3.2.1.20, 3.2.1.26
   Sucrose + H2O <-> D-Fructose + ALPHA-D-GLUCOSE  (cytosol)
   Genes: ahw:NCTC11636_00606 or acq:AM609_13575 or ahw:NCTC11636_02513 or gwc:GWCH70_0704 or ard:AXF14_09590 or acq:AM609_07765 or sna:Snas_3307 or ane:AN27039_2097 or saca:FFV09_16835

6. Stachyose Fructohydrolase, EC 3.2.1.26
   Stachyose + H2O <-> Manninotriose + D-Fructose  (cytosol)
   Genes: ard:AXF14_09590 or acq:AM609_07765

7. Raffinose Fructohydrolase, EC 3.2.1.26
   Melitose + H2O <-> Melibiose + D-Fructose  (cytosol)
   Genes: ard:AXF14_09590 or acq:AM609_07765

8. Lactose galactohydrolase, EC 3.2.1.108
   beta-Lactose + H2O <-> beta D-Galactose + ALPHA-D-GLUCOSE  (cytosol)
   Genes: tth:TT_P0220 or acq:AM609_13255 or bsca:BBSC_1716 or tez:BKM78_09175

9. ATP:D-tagatose-6-phosphate 1-phosphotransferase, EC 2.7.1.11, 2.7.1.144, 2.7.1.56
   D-Tagatose 6-phosphate + ATP <-> D-Tagatose 1,6-biphosphate + ADP + H+  (cytosol)
   Genes: aos:AXE84_11085 or acq:AM609_09215

10. CTP:D-Tagatose 6-phosphate 1-phosphotransferase, EC 2.7.1.11
   CTP + D-Tagatose 6-phosphate <-> H+ + CDP + D-Tagatose 1,6-biphosphate  (cytosol)
   Genes: acq:AM609_09215

11. ITP:D-Tagatose 6-phosphate 1-phosphotransferase, EC 2.7.1.11
   ITP + D-Tagatose 6-phosphate <-> H+ + IDP + D-Tagatose 1,6-biphosphate  (cytosol)
   Genes: acq:AM609_09215

12. UTP:D-Tagatose 6-phosphate 1-phosphotransferase, EC 2.7.1.11
   UTP + D-Tagatose 6-phosphate <-> UDP + H+ + D-Tagatose 1,6-biphosphate  (cytosol)
   Genes: acq:AM609_09215